Pathway: beta-Alanine metabolism - Sulfolobus acidocaldarius N8
KEGG pathway sacn00410
Organism: Sulfolobus acidocaldarius N8 (Prokaryotes > Archaea > Thermoproteota > Sulfolobus)
Projected from a reference pathway through KEGG orthologs, so not all of it need apply to this organism.
Only part of this genome's gene assignments is listed here.
Class: Metabolism > Metabolism of other amino acids

[Reactions]
- Propenoyl-CoA <=> 3-Hydroxypropionyl-CoA. 3-Hydroxypropionyl-CoA <=> Propenoyl-CoA + H2O (R03045, EC 4.2.1.17). Catalysed by enoyl-CoA hydratase: SacN8_11145.
- beta-Alanine <=> 3-Oxopropanoate. beta-Alanine + 2-Oxoglutarate <=> 3-Oxopropanoate + L-Glutamate (R00908, EC 2.6.1.19, 2.6.1.55). Catalysed by 4-aminobutyrate aminotransferase: SacN8_04985; taurine---2-oxoglutarate transaminase: SacN8_10400.
- beta-Alanine => D-4'-Phosphopantothenate. ATP + (R)-4-Phosphopantoate + beta-Alanine <=> AMP + Diphosphate + D-4'-Phosphopantothenate (R09379, EC 6.3.2.36). Catalysed by 4-phosphopantoate---beta-alanine ligase: SacN8_04605.
- 3-Ureidopropionate <=> beta-Alanine. 3-Ureidopropionate + H2O <=> beta-Alanine + CO2 + Ammonia (R00905, EC 3.5.1.6). Catalysed by beta-ureidopropionase / N-carbamoyl-L-amino-acid hydrolase: SacN8_10375.
- 3-Aminopropanal => beta-Alanine. 3-Aminopropanal + NAD+ + H2O <=> beta-Alanine + NADH + H+ (R00904, EC 1.2.1.3). Catalysed by aldehyde dehydrogenase (NAD+): SacN8_09080.
- 4-Aminobutyraldehyde => 4-Aminobutanoate. 4-Aminobutyraldehyde + NAD+ + H2O <=> 4-Aminobutanoate + NADH + H+ (R02549, EC 1.2.1.3). Catalysed by aldehyde dehydrogenase (NAD+): SacN8_09080.
- 1,3-Diaminopropane => 3-Aminopropanal. 1,3-Diaminopropane + Oxygen + H2O <=> 3-Aminopropanal + Ammonia + Hydrogen peroxide (R03139, EC 1.4.3.21). Catalysed by primary-amine oxidase: tynA (SacN8_10625).
